Pathway: Galactose metabolism - Bacillus velezensis TrigoCor1448
KEGG pathway bamt00052
Organism: Bacillus velezensis TrigoCor1448 (Prokaryotes > Bacteria > Bacilli > Bacillus)
Derived from the reference map by orthology, which does not show that the pathway is active here.
Class: Metabolism > Carbohydrate metabolism

[Galactose degradation, Leloir pathway, galactose => alpha-D-glucose-1P (module M00632, complete in this genome)]
Step 1: D-Galactose <=> alpha-D-Galactose (R10619, EC 5.1.3.3). Catalysed by aldose 1-epimerase: AJ82_10490.
Step 2: alpha-D-Galactose => alpha-D-Galactose 1-phosphate. ATP + alpha-D-Galactose <=> ADP + alpha-D-Galactose 1-phosphate (R01092, EC 2.7.1.6). Catalysed by galactokinase: AJ82_06815, AJ82_20005.
Step 3: alpha-D-Galactose 1-phosphate + UDP-glucose <=> UDP-alpha-D-galactose + D-Glucose 1-phosphate. UDP-glucose + alpha-D-Galactose 1-phosphate <=> D-Glucose 1-phosphate + UDP-alpha-D-galactose (R00955, EC 2.7.7.12). Catalysed by UDPglucose--hexose-1-phosphate uridylyltransferase: AJ82_06805, AJ82_20000.
Step 4: UDP-alpha-D-galactose <=> UDP-glucose. UDP-glucose <=> UDP-alpha-D-galactose (R00291, EC 5.1.3.2). Catalysed by UDP-glucose 4-epimerase: AJ82_06810, AJ82_20365.

[Further reactions]
D-Tagatose 6-phosphate <=> D-Tagatose 1,6-bisphosphate. D-Tagatose 6-phosphate + ATP <=> D-Tagatose 1,6-bisphosphate + ADP (R03236, EC 2.7.1.11). Catalysed by 6-phosphofructokinase 1: AJ82_14875.
D-Tagatose 6-phosphate <=> D-Tagatose 1,6-bisphosphate. CTP + D-Tagatose 6-phosphate <=> CDP + D-Tagatose 1,6-bisphosphate (R03237, EC 2.7.1.11). Catalysed by 6-phosphofructokinase 1: AJ82_14875.
D-Tagatose 6-phosphate <=> D-Tagatose 1,6-bisphosphate. UTP + D-Tagatose 6-phosphate <=> UDP + D-Tagatose 1,6-bisphosphate (R03238, EC 2.7.1.11). Catalysed by 6-phosphofructokinase 1: AJ82_14875.
D-Tagatose 6-phosphate <=> D-Tagatose 1,6-bisphosphate. ITP + D-Tagatose 6-phosphate <=> IDP + D-Tagatose 1,6-bisphosphate (R03239, EC 2.7.1.11). Catalysed by 6-phosphofructokinase 1: AJ82_14875.
D-Galactose <=> D-Tagatose (R13545, EC 5.3.1.4). Catalysed by L-arabinose isomerase: AJ82_14600.
alpha-D-Glucose <=> alpha-D-Glucose 6-phosphate. ATP + alpha-D-Glucose <=> ADP + alpha-D-Glucose 6-phosphate (R01786, EC 2.7.1.2). Catalysed by glucokinase: AJ82_13120.
Lactose => Lactose 6'-phosphate. Protein N(pi)-phospho-L-histidine + Lactose <=> Protein histidine + Lactose 6'-phosphate (R04393, EC 2.7.1.207). Catalysed by lactose PTS system EIIA component: AJ82_06825; lactose PTS system EIICB component: AJ82_06820.
Lactose 6'-phosphate => D-Galactose 6-phosphate. Lactose 6'-phosphate + H2O <=> beta-D-Glucose + D-Galactose 6-phosphate (R03256, EC 3.2.1.85). Catalysed by 6-phospho-beta-galactosidase: AJ82_06830.
alpha-D-Galactosyl-(1->3)-1D-myo-inositol <=> D-Galactose + myo-Inositol. alpha-D-Galactosyl-(1->3)-1D-myo-inositol + H2O <=> myo-Inositol + D-Galactose (R01194, EC 3.2.1.22). Catalysed by alpha-galactosidase: AJ82_15430.
Raffinose => Sucrose. Raffinose + H2O <=> D-Galactose + Sucrose (R01103, EC 3.2.1.22). Catalysed by alpha-galactosidase: AJ82_15430.
Sucrose => D-Glucose + D-Fructose. Sucrose + H2O <=> D-Fructose + D-Glucose (R00801, EC 3.2.1.10, 3.2.1.20, 3.2.1.26). Catalysed by oligo-1,6-glucosidase: AJ82_01705; alpha-glucosidase: AJ82_16040; beta-fructofuranosidase: AJ82_17985, AJ82_19905.
Raffinose => Melibiose. Raffinose + H2O <=> Melibiose + D-Fructose (R02410, EC 3.2.1.26). Catalysed by beta-fructofuranosidase: AJ82_17985, AJ82_19905.
Melibiose => D-Galactose + D-Glucose. Melibiose + H2O <=> D-Galactose + D-Glucose (R01101, EC 3.2.1.22). Catalysed by alpha-galactosidase: AJ82_15430.
Stachyose => D-Galactose + Raffinose. Stachyose + H2O <=> Raffinose + D-Galactose (R03634, EC 3.2.1.22). Catalysed by alpha-galactosidase: AJ82_15430.
Stachyose => D-Gal alpha 1->6D-Gal alpha 1->6D-Glucose. Stachyose + H2O <=> D-Gal alpha 1->6D-Gal alpha 1->6D-Glucose + D-Fructose (R03635, EC 3.2.1.26). Catalysed by beta-fructofuranosidase: AJ82_17985, AJ82_19905.
D-Gal alpha 1->6D-Gal alpha 1->6D-Glucose => Melibiose + D-Galactose. D-Gal alpha 1->6D-Gal alpha 1->6D-Glucose + H2O <=> D-Galactose + Melibiose (R05549, EC 3.2.1.22). Catalysed by alpha-galactosidase: AJ82_15430.
D-Glucose 1-phosphate <=> UDP-glucose. UTP + D-Glucose 1-phosphate <=> Diphosphate + UDP-glucose (R00289, EC 2.7.7.9). Catalysed by UTP--glucose-1-phosphate uridylyltransferase: AJ82_10400, AJ82_18530.
D-Glucose 1-phosphate <=> alpha-D-Glucose 6-phosphate (R00959, EC 5.4.2.2). Catalysed by phosphoglucomutase: AJ82_05355.
3-beta-D-Galactosyl-sn-glycerol <=> Glycerol + D-Galactose. 3-beta-D-Galactosyl-sn-glycerol + H2O <=> D-Galactose + Glycerol (R01104, EC 3.2.1.22). Catalysed by alpha-galactosidase: AJ82_15430.
Epimelibiose <=> D-Mannose + D-Galactose. Epimelibiose + H2O <=> D-Mannose + D-Galactose (R01329, EC 3.2.1.22). Catalysed by alpha-galactosidase: AJ82_15430.
Melibiitol <=> D-Sorbitol + D-Galactose. Melibiitol + H2O <=> D-Sorbitol + D-Galactose (R02926, EC 3.2.1.22). Catalysed by alpha-galactosidase: AJ82_15430.

[Modules complete in this genome]
Galactose degradation, Leloir pathway, galactose => alpha-D-glucose-1P (M00632)
UDP-Gal biosynthesis, Gal => UDP-Gal (M00554)
